Biosynthesis of secondary metabolites - Geobacillus sp. LC300 (part 1 of 2)
KEGG pathway gel01110
Organism: Geobacillus sp. LC300 (Prokaryotes > Bacteria > Bacilli > Geobacillus)
Genes are placed on KEGG's reference pathway by orthology. The organism may not use every step.
Only part of this genome's gene assignments is listed here.
Class: Pathway map

## Valine/isoleucine biosynthesis, pyruvate => valine / 2-oxobutanoate => isoleucine (module M00019, complete in this genome)
Step 1: Pyruvate <=> (S)-2-Acetolactate. (S)-2-Acetolactate + CO2 <=> 2 Pyruvate (R00226, EC 2.2.1.6). Catalysed by acetolactate synthase I/II/III large subunit: IB49_05185, IB49_12360; acetolactate synthase I/III small subunit: IB49_05180.
Step 2: (S)-2-Acetolactate <=> 3-Hydroxy-3-methyl-2-oxobutanoic acid (R05071, EC 1.1.1.86). Catalysed by ketol-acid reductoisomerase: IB49_05175.
Step 3: 3-Hydroxy-3-methyl-2-oxobutanoic acid <=> (R)-2,3-Dihydroxy-3-methylbutanoate. (R)-2,3-Dihydroxy-3-methylbutanoate + NADP+ <=> 3-Hydroxy-3-methyl-2-oxobutanoic acid + NADPH + H+ (R04440, EC 1.1.1.86). Catalysed by ketol-acid reductoisomerase: IB49_05175.
Alternative to steps 2-3: (S)-2-Acetolactate => (R)-2,3-Dihydroxy-3-methylbutanoate. (R)-2,3-Dihydroxy-3-methylbutanoate + NADP+ <=> (S)-2-Acetolactate + NADPH + H+ (R04439, EC 1.1.1.86). Catalysed by ketol-acid reductoisomerase: IB49_05175.
Step 4: (R)-2,3-Dihydroxy-3-methylbutanoate <=> 3-Methyl-2-oxobutanoic acid. (R)-2,3-Dihydroxy-3-methylbutanoate <=> 3-Methyl-2-oxobutanoic acid + H2O (R04441, EC 4.2.1.9). Catalysed by dihydroxy-acid dehydratase: IB49_02040.
Step 5: 3-Methyl-2-oxobutanoic acid <=> L-Valine. L-Valine + 2-Oxoglutarate <=> 3-Methyl-2-oxobutanoic acid + L-Glutamate (R01214, EC 2.6.1.42). Catalysed by branched-chain amino acid aminotransferase: IB49_05190.
Step 6: New starting compound: 2-Oxobutanoate <=> (S)-2-Aceto-2-hydroxybutanoate. Pyruvate + 2-Oxobutanoate <=> (S)-2-Aceto-2-hydroxybutanoate + CO2 (R08648, EC 2.2.1.6). Catalysed by acetolactate synthase I/II/III large subunit: IB49_05185, IB49_12360; acetolactate synthase I/III small subunit: IB49_05180.
Step 7: (S)-2-Aceto-2-hydroxybutanoate <=> (R)-3-Hydroxy-3-methyl-2-oxopentanoate (R05069, EC 1.1.1.86). Catalysed by ketol-acid reductoisomerase: IB49_05175.
Step 8: (R)-3-Hydroxy-3-methyl-2-oxopentanoate <=> (R)-2,3-Dihydroxy-3-methylpentanoate. (R)-2,3-Dihydroxy-3-methylpentanoate + NADP+ <=> (R)-3-Hydroxy-3-methyl-2-oxopentanoate + NADPH + H+ (R05068, EC 1.1.1.86). Catalysed by ketol-acid reductoisomerase: IB49_05175.
Step 9: (R)-2,3-Dihydroxy-3-methylpentanoate <=> (S)-3-Methyl-2-oxopentanoic acid. (R)-2,3-Dihydroxy-3-methylpentanoate <=> (S)-3-Methyl-2-oxopentanoic acid + H2O (R05070, EC 4.2.1.9). Catalysed by dihydroxy-acid dehydratase: IB49_02040.
Step 10: (S)-3-Methyl-2-oxopentanoic acid <=> L-Isoleucine. L-Isoleucine + 2-Oxoglutarate <=> (S)-3-Methyl-2-oxopentanoic acid + L-Glutamate (R02199, EC 2.6.1.42). Catalysed by branched-chain amino acid aminotransferase: IB49_05190.

## Glyoxylate cycle (module M00012, complete in this genome)
Step 1: Acetyl-CoA + Oxaloacetate <=> Citrate. Citrate + CoA <=> Acetyl-CoA + H2O + Oxaloacetate (R00351, EC 2.3.3.1). Catalysed by citrate synthase: IB49_05565.
Step 2: Citrate <=> cis-Aconitate. Citrate <=> cis-Aconitate + H2O (R01325, EC 4.2.1.3). Catalysed by aconitate hydratase: IB49_16985.
Step 3: cis-Aconitate <=> Isocitrate. Isocitrate <=> cis-Aconitate + H2O (R01900, EC 4.2.1.3). Catalysed by aconitate hydratase: IB49_16985.
Step 4: Isocitrate <=> Glyoxylate. Isocitrate <=> Succinate + Glyoxylate (R00479, EC 4.1.3.1). Catalysed by isocitrate/methylisocitrate lyase: IB49_13645.
Step 5: Acetyl-CoA + Glyoxylate <=> (S)-Malate. (S)-Malate + CoA <=> Acetyl-CoA + H2O + Glyoxylate (R00472, EC 2.3.3.9). Catalysed by malate synthase: IB49_18020.
Step 6: (S)-Malate <=> Oxaloacetate. (S)-Malate + NAD+ <=> Oxaloacetate + NADH + H+ (R00342, EC 1.1.1.37). Catalysed by malate dehydrogenase: IB49_05555.

## Leucine biosynthesis, 2-oxoisovalerate => 2-oxoisocaproate (module M00432, complete in this genome)
Step 1: 3-Methyl-2-oxobutanoic acid + Acetyl-CoA <=> alpha-Isopropylmalate. alpha-Isopropylmalate + CoA <=> Acetyl-CoA + 3-Methyl-2-oxobutanoic acid + H2O (R01213, EC 2.3.3.13). Catalysed by 2-isopropylmalate synthase: IB49_05170.
Step 2: alpha-Isopropylmalate <=> (2R,3S)-3-Isopropylmalate. alpha-Isopropylmalate <=> 2-Isopropylmaleate + H2O (R03968, EC 4.2.1.33). Catalysed by 3-isopropylmalate/(R)-2-methylmalate dehydratase large subunit: IB49_05160; 3-isopropylmalate/(R)-2-methylmalate dehydratase small subunit: IB49_05155. Then: (2R,3S)-3-Isopropylmalate <=> 2-Isopropylmaleate + H2O (R04001, EC 4.2.1.33). Catalysed by 3-isopropylmalate/(R)-2-methylmalate dehydratase large subunit: IB49_05160; 3-isopropylmalate/(R)-2-methylmalate dehydratase small subunit: IB49_05155.
Step 3: (2R,3S)-3-Isopropylmalate => 4-Methyl-2-oxopentanoate. (2R,3S)-3-Isopropylmalate + NAD+ <=> (2S)-2-Isopropyl-3-oxosuccinate + NADH + H+ (R04426, EC 1.1.1.85). Catalysed by 3-isopropylmalate dehydrogenase: IB49_05165. Then: 4-Methyl-2-oxopentanoate + CO2 <=> (2S)-2-Isopropyl-3-oxosuccinate (R01652). Non-enzymatic.

## Cysteine biosynthesis, serine => cysteine (module M00021, complete in this genome)
Step 1: L-Serine <=> O-Acetyl-L-serine. L-Serine + Acetyl-CoA <=> O-Acetyl-L-serine + CoA (R00586, EC 2.3.1.30). Catalysed by serine O-acetyltransferase: IB49_09125, IB49_10705.
Step 2: O-Acetyl-L-serine + Hydrogen sulfide <=> L-Cysteine. O-Acetyl-L-serine + Hydrogen sulfide <=> L-Cysteine + Acetate (R00897, EC 2.5.1.47). Catalysed by cysteine synthase: IB49_10545, IB49_17970.

## Histidine biosynthesis, PRPP => histidine (module M00026, partly present)
Step 1: 5-Phospho-alpha-D-ribose 1-diphosphate <=> 1-(5-Phospho-D-ribosyl)-ATP. 1-(5-Phospho-D-ribosyl)-ATP + Diphosphate <=> ATP + 5-Phospho-alpha-D-ribose 1-diphosphate (R01071, EC 2.4.2.17). Catalysed by ATP phosphoribosyltransferase: IB49_07530.
Step 2: 1-(5-Phospho-D-ribosyl)-ATP <=> Phosphoribosyl-AMP. 1-(5-Phospho-D-ribosyl)-ATP + H2O <=> Phosphoribosyl-AMP + Diphosphate (R04035, EC 3.6.1.31). Catalysed by phosphoribosyl-AMP cyclohydrolase / phosphoribosyl-ATP pyrophosphohydrolase: IB49_07495.
Step 3: Phosphoribosyl-AMP <=> 5-(5-Phospho-D-ribosylaminoformimino)-1-(5-phosphoribosyl)-imidazole-4-carboxamide. Phosphoribosyl-AMP + H2O <=> 5-(5-Phospho-D-ribosylaminoformimino)-1-(5-phosphoribosyl)-imidazole-4-carboxamide (R04037, EC 3.5.4.19). Catalysed by phosphoribosyl-AMP cyclohydrolase / phosphoribosyl-ATP pyrophosphohydrolase: IB49_07495.
Step 4: 5-(5-Phospho-D-ribosylaminoformimino)-1-(5-phosphoribosyl)-imidazole-4-carboxamide <=> N-(5'-Phospho-D-1'-ribulosylformimino)-5-amino-1-(5''-phospho-D-ribosyl)-4-imidazolecarboxamide (R04640, EC 5.3.1.16). Catalysed by phosphoribosylformimino-5-aminoimidazole carboxamide ribotide isomerase: IB49_07505.
Step 5: N-(5'-Phospho-D-1'-ribulosylformimino)-5-amino-1-(5''-phospho-D-ribosyl)-4-imidazolecarboxamide <=> D-erythro-1-(Imidazol-4-yl)glycerol 3-phosphate. N-(5'-Phospho-D-1'-ribulosylformimino)-5-amino-1-(5''-phospho-D-ribosyl)-4-imidazolecarboxamide + L-Glutamine <=> D-erythro-1-(Imidazol-4-yl)glycerol 3-phosphate + 1-(5'-Phosphoribosyl)-5-amino-4-imidazolecarboxamide + L-Glutamate (R04558, EC 4.3.2.10). Catalysed by imidazole glycerol-phosphate synthase subunit HisF: IB49_07500; imidazole glycerol-phosphate synthase subunit HisH: hisH (IB49_07510).
Step 6: D-erythro-1-(Imidazol-4-yl)glycerol 3-phosphate <=> 3-(Imidazol-4-yl)-2-oxopropyl phosphate. D-erythro-1-(Imidazol-4-yl)glycerol 3-phosphate <=> 3-(Imidazol-4-yl)-2-oxopropyl phosphate + H2O (R03457, EC 4.2.1.19). Catalysed by imidazoleglycerol-phosphate dehydratase: IB49_07520.
Step 7: 3-(Imidazol-4-yl)-2-oxopropyl phosphate <=> L-Histidinol phosphate. Reaction R03243.
Step 8: L-Histidinol phosphate <=> L-Histidinol. L-Histidinol phosphate + H2O <=> L-Histidinol + Orthophosphate (R03013, EC 3.1.3.15). Catalysed by histidinol-phosphatase (PHP family): IB49_03025, IB49_05850.
Step 9: L-Histidinol <=> L-Histidinal. L-Histidinol + NAD+ <=> L-Histidinal + NADH + H+ (R03012, EC 1.1.1.23). Catalysed by histidinol dehydrogenase: IB49_07525.
Step 10: L-Histidinal <=> L-Histidine. L-Histidinal + H2O + NAD+ <=> L-Histidine + NADH + H+ (R01163, EC 1.1.1.23). Catalysed by histidinol dehydrogenase: IB49_07525.

## Heme biosynthesis, plants and bacteria, glutamate => heme (module M00121, partly present)
Step 1: L-Glutamate <=> L-Glutamyl-tRNA(Glu). Reaction R05578.
Step 2: L-Glutamyl-tRNA(Glu) <=> (S)-4-Amino-5-oxopentanoate. L-Glutamyl-tRNA(Glu) + NADPH + H+ <=> (S)-4-Amino-5-oxopentanoate + tRNA(Glu) + NADP+ (R04109, EC 1.2.1.70). Catalysed by glutamyl-tRNA reductase: IB49_05115.
Step 3: (S)-4-Amino-5-oxopentanoate <=> 5-Aminolevulinate. 5-Aminolevulinate <=> (S)-4-Amino-5-oxopentanoate (R02272, EC 5.4.3.8). Catalysed by glutamate-1-semialdehyde 2,1-aminomutase: IB49_05090, IB49_12975.
Step 4: 5-Aminolevulinate <=> Porphobilinogen. 2 5-Aminolevulinate <=> Porphobilinogen + 2 H2O (R00036, EC 4.2.1.24). Catalysed by porphobilinogen synthase: IB49_05095.
Step 5: Porphobilinogen <=> Hydroxymethylbilane. 4 Porphobilinogen + H2O <=> Hydroxymethylbilane + 4 Ammonia (R00084, EC 2.5.1.61). Catalysed by hydroxymethylbilane synthase: IB49_05105.
Step 6: Hydroxymethylbilane <=> Uroporphyrinogen III. Hydroxymethylbilane <=> Uroporphyrinogen III + H2O (R03165, EC 4.2.1.75). Catalysed by uroporphyrinogen-III synthase: IB49_01175, IB49_05100.
Step 7: Uroporphyrinogen III <=> Coproporphyrinogen III. Uroporphyrinogen III <=> Coproporphyrinogen III + 4 CO2 (R03197, EC 4.1.1.37). Catalysed by uroporphyrinogen decarboxylase: IB49_13580.
Step 8: Coproporphyrinogen III <=> Protoporphyrinogen IX. Coproporphyrinogen III + 2 S-Adenosyl-L-methionine <=> Protoporphyrinogen IX + 2 CO2 + 2 L-Methionine + 2 5'-Deoxyadenosine (R06895, EC 1.3.98.3). Catalysed by oxygen-independent coproporphyrinogen III oxidase: IB49_04340, IB49_13480.
Step 9: Protoporphyrinogen IX <=> Protoporphyrin. Protoporphyrinogen IX + 3 Oxygen <=> Protoporphyrin + 3 Hydrogen peroxide (R03222, EC 1.3.3.4). Catalysed by protoporphyrinogen/coproporphyrinogen III oxidase: IB49_13590.
Step 10: Protoporphyrin <=> Heme. Protoporphyrin + Fe2+ <=> Heme + 2 H+ (R00310, EC 4.98.1.1). Catalysed by protoporphyrin/coproporphyrin ferrochelatase: IB49_13585.

## C5 isoprenoid biosynthesis, non-mevalonate pathway (module M00096, partly present)
Step 1: D-Glyceraldehyde 3-phosphate + Pyruvate <=> 1-Deoxy-D-xylulose 5-phosphate. Pyruvate + D-Glyceraldehyde 3-phosphate <=> 1-Deoxy-D-xylulose 5-phosphate + CO2 (R05636, EC 2.2.1.7). Catalysed by 1-deoxy-D-xylulose-5-phosphate synthase: IB49_03750.
Step 2: 1-Deoxy-D-xylulose 5-phosphate <=> 2-C-Methyl-D-erythritol 4-phosphate. 2-C-Methyl-D-erythritol 4-phosphate + NADP+ <=> 1-Deoxy-D-xylulose 5-phosphate + NADPH + H+ (R05688, EC 1.1.1.267). Catalysed by 1-deoxy-D-xylulose-5-phosphate reductoisomerase: IB49_16505.
Step 3: 2-C-Methyl-D-erythritol 4-phosphate <=> 4-(Cytidine 5'-diphospho)-2-C-methyl-D-erythritol. 2-C-Methyl-D-erythritol 4-phosphate + CTP <=> 4-(Cytidine 5'-diphospho)-2-C-methyl-D-erythritol + Diphosphate (R05633, EC 2.7.7.60). Catalysed by 2-C-methyl-D-erythritol 4-phosphate cytidylyltransferase: IB49_10690.
Step 4: 4-(Cytidine 5'-diphospho)-2-C-methyl-D-erythritol <=> 2-Phospho-4-(cytidine 5'-diphospho)-2-C-methyl-D-erythritol. 4-(Cytidine 5'-diphospho)-2-C-methyl-D-erythritol + ATP <=> 2-Phospho-4-(cytidine 5'-diphospho)-2-C-methyl-D-erythritol + ADP (R05634, EC 2.7.1.148). Catalysed by 4-diphosphocytidyl-2-C-methyl-D-erythritol kinase: ipk (IB49_10395).
Step 5: 2-Phospho-4-(cytidine 5'-diphospho)-2-C-methyl-D-erythritol <=> 2-C-Methyl-D-erythritol 2,4-cyclodiphosphate. 2-Phospho-4-(cytidine 5'-diphospho)-2-C-methyl-D-erythritol <=> 2-C-Methyl-D-erythritol 2,4-cyclodiphosphate + CMP (R05637, EC 4.6.1.12). Catalysed by 2-C-methyl-D-erythritol 2,4-cyclodiphosphate synthase: IB49_10695.
Step 6: 2-C-Methyl-D-erythritol 2,4-cyclodiphosphate <=> 1-Hydroxy-2-methyl-2-butenyl 4-diphosphate. 2-C-Methyl-D-erythritol 2,4-cyclodiphosphate + 2 Reduced ferredoxin <=> 1-Hydroxy-2-methyl-2-butenyl 4-diphosphate + H2O + 2 Oxidized ferredoxin (R08689, EC 1.17.7.1). Catalysed by (E)-4-hydroxy-3-methylbut-2-enyl-diphosphate synthase: IB49_04125. Alternatively: 1-Hydroxy-2-methyl-2-butenyl 4-diphosphate + H2O + Oxidized flavodoxin <=> 2-C-Methyl-D-erythritol 2,4-cyclodiphosphate + Reduced flavodoxin (R10859, EC 1.17.7.3). Catalysed by (E)-4-hydroxy-3-methylbut-2-enyl-diphosphate synthase: IB49_04125.
Step 7: 1-Hydroxy-2-methyl-2-butenyl 4-diphosphate <=> Isopentenyl diphosphate. 1-Hydroxy-2-methyl-2-butenyl 4-diphosphate + 2 Reduced ferredoxin + 2 H+ <=> Isopentenyl diphosphate + 2 Oxidized ferredoxin + H2O (R05884, EC 1.17.7.4). Catalysed by 4-hydroxy-3-methylbut-2-en-1-yl diphosphate reductase: IB49_04180.
Step 8: Isopentenyl diphosphate <=> Dimethylallyl diphosphate. Reaction R01123.

## Lysine biosynthesis, DAP aminotransferase pathway, aspartate => lysine (module M00527, partly present)
Step 1: L-Aspartate <=> 4-Phospho-L-aspartate. ATP + L-Aspartate <=> ADP + 4-Phospho-L-aspartate (R00480, EC 2.7.2.4). Catalysed by aspartate kinase: IB49_08370, IB49_16615.
Step 2: 4-Phospho-L-aspartate <=> L-Aspartate 4-semialdehyde. L-Aspartate 4-semialdehyde + Orthophosphate + NADP+ <=> 4-Phospho-L-aspartate + NADPH + H+ (R02291, EC 1.2.1.11). Catalysed by aspartate-semialdehyde dehydrogenase: IB49_16610.
Step 3: L-Aspartate 4-semialdehyde <=> (2S,4S)-4-Hydroxy-2,3,4,5-tetrahydrodipicolinate. L-Aspartate 4-semialdehyde + Pyruvate <=> (2S,4S)-4-Hydroxy-2,3,4,5-tetrahydrodipicolinate + H2O (R10147, EC 4.3.3.7). Catalysed by 4-hydroxy-tetrahydrodipicolinate synthase: IB49_16620.
Step 4: (2S,4S)-4-Hydroxy-2,3,4,5-tetrahydrodipicolinate <=> 2,3,4,5-Tetrahydrodipicolinate. 2,3,4,5-Tetrahydrodipicolinate + NAD+ + H2O <=> (2S,4S)-4-Hydroxy-2,3,4,5-tetrahydrodipicolinate + NADH + H+ (R04198, EC 1.17.1.8). Catalysed by 4-hydroxy-tetrahydrodipicolinate reductase: IB49_02690. Alternatively: 2,3,4,5-Tetrahydrodipicolinate + NADP+ + H2O <=> (2S,4S)-4-Hydroxy-2,3,4,5-tetrahydrodipicolinate + NADPH + H+ (R04199, EC 1.17.1.8). Catalysed by 4-hydroxy-tetrahydrodipicolinate reductase: IB49_02690.
Step 5: 2,3,4,5-Tetrahydrodipicolinate <=> LL-2,6-Diaminoheptanedioate. Reaction R07613.
Step 6: LL-2,6-Diaminoheptanedioate <=> meso-2,6-Diaminoheptanedioate (R02735, EC 5.1.1.7). Catalysed by diaminopimelate epimerase: IB49_06885.
Step 7: meso-2,6-Diaminoheptanedioate <=> L-Lysine. meso-2,6-Diaminoheptanedioate <=> L-Lysine + CO2 (R00451, EC 4.1.1.20). Catalysed by diaminopimelate decarboxylase: IB49_03300.

## Riboflavin biosynthesis, plants and bacteria, GTP => riboflavin/FMN/FAD (module M00125, partly present)
Step 1: GTP <=> 2,5-Diamino-6-(5-phospho-D-ribosylamino)pyrimidin-4(3H)-one. GTP + 4 H2O <=> Formate + 2,5-Diamino-6-(5-phospho-D-ribosylamino)pyrimidin-4(3H)-one + 2 Orthophosphate (R00425, EC 3.5.4.25). Catalysed by 3,4-dihydroxy 2-butanone 4-phosphate synthase / GTP cyclohydrolase II: IB49_03265.
Step 2: 2,5-Diamino-6-(5-phospho-D-ribosylamino)pyrimidin-4(3H)-one <=> 5-Amino-6-(5'-phosphoribosylamino)uracil. 2,5-Diamino-6-(5-phospho-D-ribosylamino)pyrimidin-4(3H)-one + H2O <=> 5-Amino-6-(5'-phosphoribosylamino)uracil + Ammonia (R03459, EC 3.5.4.26). Catalysed by diaminohydroxyphosphoribosylaminopyrimidine deaminase / 5-amino-6-(5-phosphoribosylamino)uracil reductase: IB49_03275.
Step 3: 5-Amino-6-(5'-phosphoribosylamino)uracil <=> 5-Amino-6-(5'-phospho-D-ribitylamino)uracil. 5-Amino-6-(5'-phospho-D-ribitylamino)uracil + NADP+ <=> 5-Amino-6-(5'-phosphoribosylamino)uracil + NADPH + H+ (R03458, EC 1.1.1.193). Catalysed by diaminohydroxyphosphoribosylaminopyrimidine deaminase / 5-amino-6-(5-phosphoribosylamino)uracil reductase: IB49_03275.
Step 4: 5-Amino-6-(5'-phospho-D-ribitylamino)uracil <=> 5-Amino-6-(1-D-ribitylamino)uracil. 5-Amino-6-(5'-phospho-D-ribitylamino)uracil + H2O <=> 5-Amino-6-(1-D-ribitylamino)uracil + Orthophosphate (R07280, EC 3.1.3.104). Catalysed by 5-amino-6-(5-phospho-D-ribitylamino)uracil phosphatase: IB49_14025.
Step 5: New starting compound: D-Ribulose 5-phosphate <=> L-3,4-Dihydroxybutan-2-one 4-phosphate. D-Ribulose 5-phosphate <=> L-3,4-Dihydroxybutan-2-one 4-phosphate + Formate (R07281, EC 4.1.99.12). Catalysed by 3,4-dihydroxy 2-butanone 4-phosphate synthase / GTP cyclohydrolase II: IB49_03265.
Step 6: 5-Amino-6-(1-D-ribitylamino)uracil + L-3,4-Dihydroxybutan-2-one 4-phosphate <=> 6,7-Dimethyl-8-(D-ribityl)lumazine. 5-Amino-6-(1-D-ribitylamino)uracil + L-3,4-Dihydroxybutan-2-one 4-phosphate <=> 6,7-Dimethyl-8-(D-ribityl)lumazine + 2 H2O + Orthophosphate (R04457, EC 2.5.1.78). Catalysed by 6,7-dimethyl-8-ribityllumazine synthase: ribH (IB49_03260).
Step 7: 6,7-Dimethyl-8-(D-ribityl)lumazine <=> Riboflavin. 2 6,7-Dimethyl-8-(D-ribityl)lumazine <=> Riboflavin + 5-Amino-6-(1-D-ribitylamino)uracil (R00066, EC 2.5.1.9). Catalysed by riboflavin synthase: IB49_03270.
Step 8: Riboflavin <=> FMN. Reaction R00549.
Step 9: FMN <=> FAD. Reaction R00161.

## Siroheme biosynthesis, glutamyl-tRNA => siroheme (module M00846, partly present)
Step 1: L-Glutamyl-tRNA(Glu) <=> (S)-4-Amino-5-oxopentanoate. Reaction R04109 (IB49_05115), as in step 2 of module M00121.
Step 2: (S)-4-Amino-5-oxopentanoate <=> 5-Aminolevulinate. Reaction R02272 (IB49_05090, IB49_12975), as in step 3 of module M00121.
Step 3: 5-Aminolevulinate <=> Porphobilinogen. Reaction R00036 (IB49_05095), as in step 4 of module M00121.
Step 4: Porphobilinogen <=> Hydroxymethylbilane. Reaction R00084 (IB49_05105), as in step 5 of module M00121.
Step 5: Hydroxymethylbilane <=> Uroporphyrinogen III. Reaction R03165 (IB49_01175, IB49_05100), as in step 6 of module M00121.
Step 6: Uroporphyrinogen III <=> Precorrin 2. 2 S-Adenosyl-L-methionine + Uroporphyrinogen III <=> 2 S-Adenosyl-L-homocysteine + Precorrin 2 (R03194, EC 2.1.1.107). Catalysed by uroporphyrin-III C-methyltransferase: IB49_00975, IB49_12590.
Step 7: Precorrin 2 <=> Sirohydrochlorin. Reaction R03947.
Step 8: Sirohydrochlorin <=> Siroheme. Siroheme + 2 H+ <=> Fe2+ + Sirohydrochlorin (R02864, EC 4.99.1.4). Catalysed by sirohydrochlorin ferrochelatase: IB49_12585.

## Shikimate pathway, phosphoenolpyruvate + erythrose-4P => chorismate (module M00022, partly present)
Step 1: Phosphoenolpyruvate + D-Erythrose 4-phosphate <=> 2-Dehydro-3-deoxy-D-arabino-heptonate 7-phosphate. Phosphoenolpyruvate + D-Erythrose 4-phosphate + H2O <=> 2-Dehydro-3-deoxy-D-arabino-heptonate 7-phosphate + Orthophosphate (R01826, EC 2.5.1.54). Catalysed by 3-deoxy-7-phosphoheptulonate synthase / chorismate mutase: IB49_05915.
Step 2: 2-Dehydro-3-deoxy-D-arabino-heptonate 7-phosphate <=> 3-Dehydroquinate. 2-Dehydro-3-deoxy-D-arabino-heptonate 7-phosphate <=> 3-Dehydroquinate + Orthophosphate (R03083, EC 4.2.3.4). Catalysed by 3-dehydroquinate synthase: IB49_02805.
Step 3: 3-Dehydroquinate <=> 3-Dehydroshikimate. 3-Dehydroquinate <=> 3-Dehydroshikimate + H2O (R03084, EC 4.2.1.10). Catalysed by 3-dehydroquinate dehydratase I: IB49_02095.
Step 4: 3-Dehydroshikimate <=> Shikimate. Reaction R02413.
Step 5: Shikimate <=> Shikimate 3-phosphate. ATP + Shikimate <=> ADP + Shikimate 3-phosphate (R02412, EC 2.7.1.71). Catalysed by shikimate kinase: IB49_02075.
Step 6: Shikimate 3-phosphate <=> 5-O-(1-Carboxyvinyl)-3-phosphoshikimate. Phosphoenolpyruvate + Shikimate 3-phosphate <=> Orthophosphate + 5-O-(1-Carboxyvinyl)-3-phosphoshikimate (R03460, EC 2.5.1.19). Catalysed by 3-phosphoshikimate 1-carboxyvinyltransferase: IB49_02755.
Step 7: 5-O-(1-Carboxyvinyl)-3-phosphoshikimate <=> Chorismate. 5-O-(1-Carboxyvinyl)-3-phosphoshikimate <=> Chorismate + Orthophosphate (R01714, EC 4.2.3.5). Catalysed by chorismate synthase: IB49_02810.

## Menaquinone biosynthesis, chorismate (+ polyprenyl-PP) => menaquinol (module M00116, partly present)
Step 1: Chorismate <=> Isochorismate. Reaction R01717.
Step 2: Isochorismate <=> 2-Succinyl-5-enolpyruvyl-6-hydroxy-3-cyclohexene-1-carboxylate. Reaction R08165.
Step 3: 2-Succinyl-5-enolpyruvyl-6-hydroxy-3-cyclohexene-1-carboxylate <=> (1R,6R)-6-Hydroxy-2-succinylcyclohexa-2,4-diene-1-carboxylate. 2-Succinyl-5-enolpyruvyl-6-hydroxy-3-cyclohexene-1-carboxylate <=> (1R,6R)-6-Hydroxy-2-succinylcyclohexa-2,4-diene-1-carboxylate + Pyruvate (R08166, EC 4.2.99.20). Catalysed by 2-succinyl-6-hydroxy-2,4-cyclohexadiene-1-carboxylate synthase: IB49_06255.
Step 4: (1R,6R)-6-Hydroxy-2-succinylcyclohexa-2,4-diene-1-carboxylate <=> 2-Succinylbenzoate. 2-Succinylbenzoate + H2O <=> (1R,6R)-6-Hydroxy-2-succinylcyclohexa-2,4-diene-1-carboxylate (R04031, EC 4.2.1.113). Catalysed by o-succinylbenzoate synthase: IB49_14910.
Step 5: 2-Succinylbenzoate <=> 2-Succinylbenzoyl-CoA. ATP + 2-Succinylbenzoate + CoA <=> AMP + Diphosphate + 2-Succinylbenzoyl-CoA (R04030, EC 6.2.1.26). Catalysed by o-succinylbenzoate---CoA ligase: IB49_06240.
Step 6: 2-Succinylbenzoyl-CoA <=> 1,4-Dihydroxy-2-naphthoyl-CoA. 2-Succinylbenzoyl-CoA <=> 1,4-Dihydroxy-2-naphthoyl-CoA + H2O (R07263, EC 4.1.3.36). Catalysed by naphthoate synthase: IB49_06250.
Step 7: 1,4-Dihydroxy-2-naphthoyl-CoA <=> 1,4-Dihydroxy-2-naphthoate. Reaction R07262.
Step 8: 1,4-Dihydroxy-2-naphthoate + all-trans-Polyprenyl diphosphate <=> Demethylmenaquinol. all-trans-Polyprenyl diphosphate + 1,4-Dihydroxy-2-naphthoate <=> Demethylmenaquinol + Diphosphate + CO2 (R10757, EC 2.5.1.74). Catalysed by 1,4-dihydroxy-2-naphthoate polyprenyltransferase: IB49_06270.
Step 9: Demethylmenaquinol <=> Menaquinol. Demethylmenaquinol + S-Adenosyl-L-methionine <=> Menaquinol + S-Adenosyl-L-homocysteine (R09736, EC 2.1.1.163). Catalysed by demethylmenaquinone methyltransferase / 2-methoxy-6-polyprenyl-1,4-benzoquinol methylase: IB49_02830.

## Ornithine-ammonia cycle (module M00978, partly present)
Step 1: Ammonia <=> L-Glutamine. ATP + L-Glutamate + Ammonia <=> ADP + Orthophosphate + L-Glutamine (R00253, EC 6.3.1.2). Catalysed by glutamine synthetase: IB49_00155, IB49_16875.
Step 2: L-Glutamine <=> Carbamoyl phosphate. 2 ATP + L-Glutamine + HCO3- + H2O <=> 2 ADP + Orthophosphate + L-Glutamate + Carbamoyl phosphate (R00575, EC 6.3.5.5). Catalysed by carbamoyl-phosphate synthase large subunit: IB49_16005; carbamoyl-phosphate synthase small subunit: IB49_14300, IB49_16000.
Step 3: Carbamoyl phosphate <=> L-Citrulline. Carbamoyl phosphate + L-Ornithine <=> Orthophosphate + L-Citrulline (R01398, EC 2.1.3.3). Catalysed by ornithine carbamoyltransferase: IB49_14310.
Step 4: L-Citrulline <=> N-(L-Arginino)succinate. ATP + L-Citrulline + L-Aspartate <=> AMP + Diphosphate + N-(L-Arginino)succinate (R01954, EC 6.3.4.5). Catalysed by argininosuccinate synthase: IB49_05670.
Step 5: N-(L-Arginino)succinate <=> L-Arginine. N-(L-Arginino)succinate <=> Fumarate + L-Arginine (R01086, EC 4.3.2.1). Catalysed by argininosuccinate lyase: IB49_05665.
Step 6: L-Arginine <=> CO2 + Ammonia. Reaction R13308.

## Pantothenate biosynthesis, valine/L-aspartate => pantothenate (module M00119, partly present)
Step 1: L-Valine <=> 3-Methyl-2-oxobutanoic acid. Reaction R01214 (IB49_05190), as in step 5 of module M00019.
Step 2: 3-Methyl-2-oxobutanoic acid <=> 2-Dehydropantoate. 5,10-Methylenetetrahydrofolate + 3-Methyl-2-oxobutanoic acid + H2O <=> Tetrahydrofolate + 2-Dehydropantoate (R01226, EC 2.1.2.11). Catalysed by 3-methyl-2-oxobutanoate hydroxymethyltransferase: IB49_02660.
Step 3: 2-Dehydropantoate <=> (R)-Pantoate. Reaction R02472.
Step 4: New starting compound: L-Aspartate <=> beta-Alanine. L-Aspartate <=> beta-Alanine + CO2 (R00489, EC 4.1.1.11). Catalysed by aspartate 1-decarboxylase: IB49_02650.
Step 5: (R)-Pantoate + beta-Alanine <=> Pantothenate. ATP + (R)-Pantoate + beta-Alanine <=> AMP + Diphosphate + Pantothenate (R02473, EC 6.3.2.1). Catalysed by pantoate--beta-alanine ligase: IB49_02655.

## Threonine biosynthesis, aspartate => homoserine => threonine (module M00018, partly present)
Step 1: L-Aspartate <=> 4-Phospho-L-aspartate. Reaction R00480 (IB49_08370, IB49_16615), as in step 1 of module M00527.
Step 2: 4-Phospho-L-aspartate <=> L-Aspartate 4-semialdehyde. Reaction R02291 (IB49_16610), as in step 2 of module M00527.
Step 3: L-Aspartate 4-semialdehyde <=> L-Homoserine. Reaction R01773 or R01775.
Step 4: L-Homoserine <=> O-Phospho-L-homoserine. ATP + L-Homoserine <=> ADP + O-Phospho-L-homoserine (R01771, EC 2.7.1.39). Catalysed by homoserine kinase: IB49_06910.
Step 5: O-Phospho-L-homoserine <=> L-Threonine. O-Phospho-L-homoserine + H2O <=> L-Threonine + Orthophosphate (R01466, EC 4.2.3.1). Catalysed by threonine synthase: IB49_00840, IB49_06915.

## Phenylalanine biosynthesis, chorismate => phenylpyruvate => phenylalanine (module M00024, partly present)
Step 1: Chorismate <=> Prephenate (R01715, EC 5.4.99.5). Catalysed by chorismate mutase: IB49_02800; chorismate mutase: IB49_04885; 3-deoxy-7-phosphoheptulonate synthase / chorismate mutase: IB49_05915.
Step 2: Prephenate <=> Phenylpyruvate. Prephenate <=> Phenylpyruvate + H2O + CO2 (R01373, EC 4.2.1.51). Catalysed by prephenate dehydratase: IB49_04880.
Step 3: Phenylpyruvate <=> L-Phenylalanine. L-Phenylalanine + 2-Oxoglutarate <=> Phenylpyruvate + L-Glutamate (R00694, EC 2.6.1.1). Catalysed by aspartate aminotransferase: IB49_02630.

## C10-C20 isoprenoid biosynthesis, bacteria (module M00364, partly present)
Step 1: Dimethylallyl diphosphate + Isopentenyl diphosphate <=> Geranyl diphosphate. Dimethylallyl diphosphate + Isopentenyl diphosphate <=> Diphosphate + Geranyl diphosphate (R01658, EC 2.5.1.1). Catalysed by geranylgeranyl diphosphate synthase, type II: IB49_03760.
Step 2: Geranyl diphosphate + Isopentenyl diphosphate <=> trans,trans-Farnesyl diphosphate. Geranyl diphosphate + Isopentenyl diphosphate <=> Diphosphate + trans,trans-Farnesyl diphosphate (R02003, EC 2.5.1.10). Catalysed by geranylgeranyl diphosphate synthase, type II: IB49_03760.
Step 3: trans,trans-Farnesyl diphosphate + Isopentenyl diphosphate <=> Geranylgeranyl diphosphate. trans,trans-Farnesyl diphosphate + Isopentenyl diphosphate <=> Diphosphate + Geranylgeranyl diphosphate (R02061, EC 2.5.1.29). Catalysed by geranylgeranyl diphosphate synthase, type II: IB49_03760.

## Further reactions
3-Oxo-OPC8-CoA <=> OPC6-CoA. OPC6-CoA + Acetyl-CoA <=> CoA + 3-Oxo-OPC8-CoA (R07891, EC 2.3.1.16). Catalysed by acetyl-CoA acyltransferase: IB49_05740, IB49_07135.
3-Oxo-OPC6-CoA <=> OPC4-CoA. OPC4-CoA + Acetyl-CoA <=> CoA + 3-Oxo-OPC6-CoA (R07895, EC 2.3.1.16). Catalysed by acetyl-CoA acyltransferase: IB49_05740, IB49_07135.
3-Oxo-OPC4-CoA <=> (+)-7-Isojasmonic acid CoA. (+)-7-Isojasmonic acid CoA + Acetyl-CoA <=> CoA + 3-Oxo-OPC4-CoA (R07899, EC 2.3.1.16). Catalysed by acetyl-CoA acyltransferase: IB49_05740, IB49_07135.
Acetyl-CoA <=> Acetoacetyl-CoA. 2 Acetyl-CoA <=> CoA + Acetoacetyl-CoA (R00238, EC 2.3.1.16, 2.3.1.9). Catalysed by acetyl-CoA C-acetyltransferase: IB49_00260, IB49_01860, IB49_09535; acetyl-CoA acyltransferase: IB49_05740, IB49_07135.
Glycolate + Oxygen <=> Glyoxylate + Hydrogen peroxide (R00475, EC 1.1.3.15). Catalysed by glycolate dehydrogenase FAD-linked subunit: IB49_12520, IB49_18015; glycolate dehydrogenase iron-sulfur subunit: IB49_18010.
Glycine <=> L-Serine. 5,10-Methylenetetrahydrofolate + Glycine + H2O <=> Tetrahydrofolate + L-Serine (R00945, EC 2.1.2.1). Catalysed by glycine hydroxymethyltransferase: IB49_09390.
Hydroxypyruvate <=> D-Glycerate. D-Glycerate + NAD+ <=> Hydroxypyruvate + NADH + H+ (R01388, EC 1.1.1.26). Catalysed by glyoxylate reductase: IB49_06925.
Glycine <=> Ammonia. Glycine + Tetrahydrofolate + NAD+ <=> 5,10-Methylenetetrahydrofolate + Ammonia + CO2 + NADH + H+ (R01221, EC 1.4.1.27). Catalysed by glycine cleavage system P protein (glycine dehydrogenase) subunit 1: IB49_03925; glycine cleavage system P protein (glycine dehydrogenase) subunit 2: IB49_03920; dihydrolipoyl dehydrogenase: IB49_03685, IB49_15580; glycine cleavage system T protein (aminomethyltransferase): IB49_03930.
2-Methoxy-6-all-trans-polyprenyl-1,4-benzoquinol <=> 5-Methoxy-2-methyl-3-(all-trans-polyprenyl)benzene-1,4-diol. S-Adenosyl-L-methionine + 2-Methoxy-6-all-trans-polyprenyl-1,4-benzoquinol <=> S-Adenosyl-L-homocysteine + 5-Methoxy-2-methyl-3-(all-trans-polyprenyl)benzene-1,4-diol (R09737, EC 2.1.1.201). Catalysed by demethylmenaquinone methyltransferase / 2-methoxy-6-polyprenyl-1,4-benzoquinol methylase: IB49_02830.
D-Fructose 6-phosphate <=> D-Mannose 6-phosphate. D-Mannose 6-phosphate <=> D-Fructose 6-phosphate (R00772, EC 5.3.1.8). Catalysed by mannose-6-phosphate isomerase: IB49_09935.
D-Mannose 6-phosphate <=> D-Mannose 1-phosphate (R01818, EC 5.4.2.8). Catalysed by phosphomannomutase / phosphoglucomutase: IB49_12195.
D-Mannose 1-phosphate <=> GDP-mannose. GTP + D-Mannose 1-phosphate <=> Diphosphate + GDP-mannose (R00885, EC 2.7.7.13). Catalysed by mannose-1-phosphate guanylyltransferase: IB49_12180; mannose-1-phosphate guanylyltransferase: IB49_09090.
Indoleglycerol phosphate <=> Indole. Indoleglycerol phosphate <=> Indole + D-Glyceraldehyde 3-phosphate (R02340, EC 4.2.1.20). Catalysed by tryptophan synthase alpha chain: IB49_02770; tryptophan synthase beta chain: IB49_02775.
L-Methionine <=> S-Adenosyl-L-methionine. Orthophosphate + Diphosphate + S-Adenosyl-L-methionine <=> ATP + L-Methionine + H2O (R00177, EC 2.5.1.6). Catalysed by S-adenosylmethionine synthetase: IB49_06120.
D-Glucose 1-phosphate <=> ADP-glucose. ATP + D-Glucose 1-phosphate <=> Diphosphate + ADP-glucose (R00948, EC 2.7.7.27). Catalysed by glucose-1-phosphate adenylyltransferase: IB49_06305, glgC (IB49_06310).
ADP-glucose <=> Amylose. ADP-glucose + Amylose <=> ADP + Amylose (R02421, EC 2.4.1.21). Catalysed by starch synthase: IB49_06300.
Anthranilate <=> N-(5-Phospho-D-ribosyl)anthranilate. N-(5-Phospho-D-ribosyl)anthranilate + Diphosphate <=> Anthranilate + 5-Phospho-alpha-D-ribose 1-diphosphate (R01073, EC 2.4.2.18). Catalysed by anthranilate phosphoribosyltransferase: trpD (IB49_02790).
1-(2-Carboxyphenylamino)-1-deoxy-D-ribulose 5-phosphate <=> Indoleglycerol phosphate. 1-(2-Carboxyphenylamino)-1-deoxy-D-ribulose 5-phosphate <=> Indoleglycerol phosphate + CO2 + H2O (R03508, EC 4.1.1.48). Catalysed by indole-3-glycerol phosphate synthase: IB49_02785.
Indoleglycerol phosphate <=> L-Tryptophan. L-Serine + Indoleglycerol phosphate <=> L-Tryptophan + D-Glyceraldehyde 3-phosphate + H2O (R02722, EC 4.2.1.20). Catalysed by tryptophan synthase alpha chain: IB49_02770; tryptophan synthase beta chain: IB49_02775.
Fe-coproporphyrin III <=> Heme. Fe-coproporphyrin III + 2 S-Adenosyl-L-methionine <=> Heme + 2 CO2 + 2 5'-Deoxyadenosine + 2 L-Methionine (R12002, EC 1.3.98.6). Catalysed by AdoMet-dependent heme synthase: IB49_14150.
Fe-coproporphyrin III <=> Heme. Fe-coproporphyrin III + 2 Hydrogen peroxide <=> Heme + 2 CO2 + 4 H2O (R11522, EC 1.3.98.5). Catalysed by hydrogen peroxide-dependent heme synthase: IB49_09650.
L-Arogenate <=> L-Phenylalanine. L-Arogenate <=> L-Phenylalanine + H2O + CO2 (R00691, EC 4.2.1.51). Catalysed by prephenate dehydratase: IB49_04880.
trans,trans-Farnesyl diphosphate <=> di-trans,poly-cis-Undecaprenyl diphosphate. trans,trans-Farnesyl diphosphate + 8 Isopentenyl diphosphate <=> di-trans,poly-cis-Undecaprenyl diphosphate + 8 Diphosphate (R06447, EC 2.5.1.31). Catalysed by undecaprenyl diphosphate synthase: IB49_16495.
trans,trans-Farnesyl diphosphate <=> all-trans-Heptaprenyl diphosphate. trans,trans-Farnesyl diphosphate + 4 Isopentenyl diphosphate <=> all-trans-Heptaprenyl diphosphate + 4 Diphosphate (R09247, EC 2.5.1.30). Catalysed by heptaprenyl diphosphate synthase component 1: IB49_02835; heptaprenyl diphosphate synthase component 2: IB49_02825.
Acyl-carrier protein + Malonyl-CoA <=> Malonyl-[acyl-carrier protein]. Malonyl-CoA + Acyl-carrier protein <=> CoA + Malonyl-[acyl-carrier protein] (R01626, EC 2.3.1.39). Catalysed by [acyl-carrier-protein] S-malonyltransferase: IB49_16175.
Acetyl-CoA <=> Malonyl-CoA. ATP + Acetyl-CoA + HCO3- <=> ADP + Orthophosphate + Malonyl-CoA (R00742, EC 6.4.1.2). Catalysed by acetyl-CoA carboxylase, biotin carboxylase subunit: IB49_03790, IB49_18360; acetyl-CoA carboxylase carboxyl transferase subunit alpha: IB49_05590; acetyl-CoA carboxylase carboxyl transferase subunit beta: IB49_05595.
